Folate biosynthesis in Ralstonia pseudosolanacearum GMI1000
Subsystem of Ralstonia_solanacearum_GMI1000_SEED_model (cdanielmachado/carveme_paper), a genome-scale metabolic model of Ralstonia pseudosolanacearum GMI1000. It holds 13 reactions and 16 genes.
The model file names no subsystems; reactions are grouped by the subsystem or pathway that their identifiers have in BiGG, VMH, KEGG or MetaCyc, so a group may be only a fragment of its pathway.

- L-Glutamine + Chorismate ⇌ L-Glutamate + ADC in the cytosol_0. chorismate:L-glutamine aminotransferase (EC 2.6.1.85), encoded by RS_RS14435 or RS_RS14435 or RS_RS13195.
- ATP + L-Glutamate + Dihydropteroate → ADP + Phosphate + H+ + Dihydrofolate in the cytosol_0. 7,8-dihydropteroate:L-glutamate ligase (ADP-forming) (EC 6.3.2.12, 6.3.2.17), encoded by RS_RS09945 and RS_RS09945.
- ATP + L-Glutamate + Tetrahydrofolate → ADP + Phosphate + H+ + THF-L-glutamate in the cytosol_0. Tetrahydrofolate:L-glutamate gamma-ligase (ADP-forming) (EC 6.3.2.17), encoded by RS_RS09945 and RS_RS09945.
- ADC → Pyruvate + H+ + ABEE in the cytosol_0. 4-amino-4-deoxychorismate pyruvate-lyase (EC 4.1.3.38), encoded by WP_028860646.1 or RS_RS13195.
- ABEE + 2-Amino-4-hydroxy-6-hydroxymethyl-7-8-dihydropteridinediphosphate → PPi + H+ + Dihydropteroate in the cytosol_0. 2 amino 4 hydroxy 6 hydroxymethyl 7 8 dihydropteridine diphosphate 4 aminobenzoate 2 amino 4 hydroxydihydropteridine 6 methenyltransferase (EC 2.5.1.15), encoded by (RS_RS07660 or WP_043876591.1) or WP_011000859.1.
- ABEE + 6-hydroxymethyl dihydropterin ⇌ H2O + Dihydropteroate in the cytosol_0. 2 amino 4 hydroxy 6 hydroxymethyl 7 8 dihydropteridine 4 aminobenzoate 2 amino 4 hydroxydihydropteridine 6 methenyltransferase (EC 2.5.1.15), encoded by (RS_RS07660 or WP_043876591.1) or WP_011000859.1.
- H2O + GTP → Formamidopyrimidine nucleoside triphosphate in the cytosol_0. GTP 8 9 hydrolase (EC 3.5.4.16), encoded by RS_RS06955 or RS_RS11145.
- H2O + Formamidopyrimidine nucleoside triphosphate ⇌ Formate + H+ + 2,5-Diaminopyrimidine nucleoside triphosphate in the cytosol_0. formamidopyrimidine nucleoside triphosphate amidohydrolase (EC 3.5.4.16), encoded by RS_RS06955 or RS_RS11145.
- 2,5-Diaminopyrimidine nucleoside triphosphate ⇌ 2,5-Diamino-6-(5'-triphosphoryl-3',4'-trihydroxy-2'-oxopentyl)- amino-4-oxopyrimidine in the cytosol_0. 2 5 Diaminopyrimidine nucleoside triphosphate mutase (EC 3.5.4.16), encoded by RS_RS06955 or RS_RS11145.
- 2,5-Diamino-6-(5'-triphosphoryl-3',4'-trihydroxy-2'-oxopentyl)- amino-4-oxopyrimidine → H2O + 7,8-Dihydroneopterin 3'-triphosphate in the cytosol_0. 2 Amino 4 hydroxy 6 erythro 1 2 3 trihydroxypropyl dihydropteridine triphosphate hydrolase (EC 3.5.4.16), encoded by RS_RS06955 or RS_RS11145.
- 3 H2O + 7,8-Dihydroneopterin 3'-triphosphate → 3 Phosphate + 3 H+ + Dihydroneopterin in the cytosol_0. 2 Amino 4 hydroxy 6 erythro 1 2 3 trihydroxypropyl dihydropteridine triphosphate phosphohydrolase alkaline optimum (EC 3.1.3.1), encoded by WP_011000064.1 or WP_011000065.1 or RS_RS00480 or RS_RS00485.
- Dihydroneopterin ⇌ Glycolaldehyde + 6-hydroxymethyl dihydropterin in the cytosol_0. 2 amino 4 hydroxy 6 D erythro 1 2 3 trihydroxypropyl 7 8 dihydropteridine glycolaldehyde lyase (EC 4.1.2.25), encoded by RS_RS00775.
- ATP + 6-hydroxymethyl dihydropterin ⇌ AMP + H+ + 2-Amino-4-hydroxy-6-hydroxymethyl-7-8-dihydropteridinediphosphate in the cytosol_0. ATP 2 amino 4 hydroxy 6 hydroxymethyl 7 8 dihydropteridine 6 pyrophosphotransferase (EC 2.7.6.3), encoded by WP_011002538.1 or RS_RS13170.